Path2Models BMID000000140970: Arginine and proline metabolism
Organism: Methanosaeta concilii (strain ATCC 5969 / DSM 3671 / JCM 10134 / NBRC 103675 / OCM 69 / GP-6)
21 reactions and 39 genes.
The model assigns no subsystems; reactions are grouped by the KEGG pathway of their KEGG reaction, so a group may be only a fragment of its pathway. Arrows are two-way because the pipeline did not curate directions.

reaction | equation | compartment | EC | gene rule | PMID
2-(Nomega-L-arginino)succinate arginine-lyase (fumarate-forming) | L-argininium(1+) + fumarate(2-) <-> (N(omega)-L-arginino)succinate(1-) | intracellular | 4.3.2.1 | argH or MetaCyc_GHHN_1225_MONOMER | -
L-Citrulline:L-aspartate ligase (AMP-forming) | H(+) + diphosphate(3-) + AMP + (N(omega)-L-arginino)succinate(1-) <-> L-citrulline zwitterion + ATP + L-aspartate(1-) | intracellular | 6.3.4.5 | MCON_RS14155 or MetaCyc_GHHN_2752_MONOMER | -
Carbamoyl-phosphate:L-ornithine carbamoyltransferase | H(+) + L-citrulline zwitterion + phosphate <-> L-ornithinium(1+) + carbamoyl phosphate(2-) | intracellular | 2.1.3.3 | argF or MetaCyc_GHHN_1467_MONOMER | -
N2-Acetyl-L-ornithine:L-glutamate N-acetyltransferase | L-ornithinium(1+) + N-acetyl-L-glutamate(2-) <-> N(2)-acetyl-L-ornithine zwitterion + L-glutamate | intracellular | 2.3.1.35 | argJ or MetaCyc_GHHN_1224_MONOMER | -
N2-Acetyl-L-ornithine:2-oxoglutarate aminotransferase | 2-oxoglutarate + N(2)-acetyl-L-ornithine zwitterion <-> 2-acetamido-5-oxopentanoate + L-glutamate | intracellular | 2.6.1.11 | MCON_RS06900 or MetaCyc_GHHN_1357_MONOMER | -
N-acetyl-L-glutamate-5-semialdehyde:NADP+ 5-oxidoreductase (phosphrylating) | H(+) + N-acetyl-L-gamma-glutamyl phosphate(3-) + NADPH <-> 2-acetamido-5-oxopentanoate + NADP(+) + phosphate | intracellular | 1.2.1.38 | argC or MetaCyc_GHHN_1222_MONOMER | -
L-Glutamate:NADP+ oxidoreductase (deaminating) | H2O + NADP(+) + L-glutamate <-> H(+) + NH4(+) + 2-oxoglutarate + NADPH | intracellular | 1.4.1.13, 1.4.1.2, 1.4.1.3, 1.4.1.4 | MCON_RS13940 or MCON_RS09795 or gltA or MCON_RS11790 or MCON_RS13175 or MetaCyc_GHHN_2709_MONOMER or MetaCyc_GHHN_2269_MONOMER or MetaCyc_GHHN_112_MONOMER | -
L-glutamate:NAD+ oxidoreductase (deaminating) | H2O + NAD(+) + L-glutamate <-> H(+) + NADH(2-) + NH4(+) + 2-oxoglutarate | intracellular | 1.4.1.2, 1.4.1.3, 1.4.1.4 | MCON_RS13940 or MCON_RS09795 or gltA or MCON_RS11790 or MCON_RS13175 | -
L-erythro-4-hydroxyglutamate:2-oxoglutarate aminotransferase | 2-oxoglutarate + 4-hydroxy-L-glutamate(1-) <-> L-glutamate + D-4-hydroxy-2-oxoglutarate | intracellular | 2.6.1.1, 2.6.1.23 | MCON_RS09795 or MCON_RS11790 or MCON_RS13175 | -
D-Aspartate:2-oxoglutarate aminotransferase | 4-hydroxy-L-glutamate(1-) + oxaloacetate <-> D-4-hydroxy-2-oxoglutarate + D-aspartate(1-) | intracellular | 2.6.1.21 | MCON_RS09795 or MCON_RS11790 or MCON_RS13175 | -
L-Glutamate:ammonia ligase (ADP-forming) | H(+) + L-glutamine zwitterion + ADP + phosphate <-> NH4(+) + ATP + L-glutamate | intracellular | 6.3.1.2 | MCON_RS00530 or glnA or MetaCyc_GHHN_1579_MONOMER or MetaCyc_GHHN_110_MONOMER | -
acetyl-CoA:L-glutamate N-acetyltransferase | H(+) + CoA + N-acetyl-L-glutamate(2-) <-> acetyl-CoA(4-) + L-glutamate | intracellular | 2.1.4.1, 2.3.1.1 | argJ or MetaCyc_GHHN_1224_MONOMER | -
L-Glutamine amidohydrolase | H2O + L-glutamine zwitterion <-> NH4(+) + L-glutamate | intracellular | 1.4.1.13, 1.4.7.1, 3.5.1.2, 3.5.1.38, 4.3.3.6, 6.3.5.4, 6.3.5.5 | MCON_RS00530 or glnA or MetaCyc_GHHN_874_MONOMER or MetaCyc_GHHN_875_MONOMER or MetaCyc_GHHN_2269_MONOMER or MetaCyc_GHHN_72_MONOMER or MetaCyc_GHHN_112_MONOMER or MetaCyc_GHHN_1047_MONOMER | -
ATP:carbamate phosphotransferase | 2 H(+) + carbamoyl phosphate(2-) + ADP <-> CO(2) + NH4(+) + ATP | intracellular | 2.7.2.2 | MCON_RS09555 or MetaCyc_GHHN_1866_MONOMER | -
L-arginine carboxy-lyase (agmatine-forming) | H(+) + L-argininium(1+) <-> CO(2) + agmatinium(2+) | intracellular | 4.1.1.19 | speA or MetaCyc_GHHN_2600_MONOMER | -
Agmatine iminohydrolase | H2O + agmatinium(2+) <-> N-carbamoylputrescinium(1+) + NH4(+) | intracellular | 3.5.3.12 | MCON_RS14510 | -
L-ornithine ammonia-lyase (cyclizing; L-proline-forming) | L-ornithinium(1+) <-> L-proline + NH4(+) | intracellular | 4.3.1.12 | ala | -
Carbon-dioxide:ammonia ligase (ADP-forming,carbamate-phosphorylating) | 3 H(+) + carbamoyl phosphate(2-) + 2 ADP + phosphate <-> CO(2) + NH4(+) + H2O + 2 ATP | intracellular | 6.3.4.16 | MCON_RS09555 or MetaCyc_GHHN_874_MONOMER or MetaCyc_GHHN_875_MONOMER | -
N2-Acetyl-L-ornithine amidohydrolase | H2O + N(2)-acetyl-L-ornithine zwitterion <-> L-ornithinium(1+) + acetate | intracellular | 3.5.1.14, 3.5.1.16 | argJ or MetaCyc_GHHN_2259_MONOMER | -
ATP:N-acetyl-L-glutamate 5-phosphotransferase | ATP + N-acetyl-L-glutamate(2-) <-> N-acetyl-L-gamma-glutamyl phosphate(3-) + ADP | intracellular | 2.7.2.8 | argB or MetaCyc_GHHN_2200_MONOMER | -
Creatinine amidohydrolase | creatinine + H2O <-> creatine zwitterion | intracellular | 3.5.2.10 | MCON_RS06145 or MetaCyc_GHHN_1212_MONOMER | -